1033733.3 (emmamglass/ProbioticsAndWomensHealth): Cyanoamino acid metabolism
Organism: Anaerococcus senegalensis JC48
3 reactions and 2 genes.
The model file names no subsystems; reactions are grouped by the subsystem or pathway that their identifiers have in BiGG, VMH, KEGG or MetaCyc, so a group may be only a fragment of its pathway.
The model names genes by KEGG entries, such as apr:Apre_1591. These are probably homologs, not this organism's own genes.

reaction | equation | compartment | EC | gene rule | PMID
(R)-Prunasin beta-D-glucohydrolase | H2O + (R)-Prunasin ⇌ Mandelonitrile + ALPHA-D-GLUCOSE | cytosol | 3.2.1.118 | apr:Apre_1591 or now:GBF35_11770 | -
amygdalin beta-glucosidase | (R)-Prunasin + ALPHA-D-GLUCOSE ⇌ (R)-Amygdalin + H2O | cytosol | 3.2.1.117 | apr:Apre_1591 or now:GBF35_11770 | -
rxn40387_c | UDP-glucose + (R)-Prunasin ⇌ UDP + (R)-Amygdalin | cytosol | - | - | -